445971.6 (emmamglass/ProbioticsAndWomensHealth): Reactions with no subsystem
Organism: Anaerofustis stercorihominis DSM 17244
82 reactions and 109 genes.
Identifiers like aab:A4R43_38380 are KEGG genes, often of other species, which seem to stand in for this genome's matching genes.

- 2-Dehydro-D-galactonate + NADP <=> NADPH + 2,5-diketo-D-gluconate + H+ in the cytosol. 2-dehydro-L-idonate:NADP+ 5-oxidoreductase (EC 1.1.1.274), encoded by aab:A4R43_38380 or frn:F1C15_05690 or meg:DKB62_01910 or ccb:Clocel_1467.
- 2 Reducedferredoxin + 2 H+ <=> 2 Oxidizedferredoxin + H2 in the cytosol. (FeFe)-hydrogenase (EC 1.12.7.2, 1.12.99.-), encoded by csep:CP523_07965 or nth:Nther_0884 or dat:HRM2_26580.
- 12 Reduced-ferredoxins + 40 H2O + 40 ATP + N2 <=> 12 Oxidized-ferredoxins + 40 ADP + 40 Phosphate + 2 NH3 + 26 H+ + 3 H2 in the cytosol. rxn41598_c (EC 1.18.6.2), no gene assigned.
- Monocarboxylic acid amide + H2O <=> Carboxylic acid + NH3 in the cytosol. Monocarboxylic acid amide amidohydrolase (EC 3.5.1.4), encoded by vei:Veis_0353 or lagg:B0E33_10030.
- Base Q + tRNA guanine <=> tRNA queuine + Guanine in the cytosol. tRNA-guanine:queuine tRNA-ribosyltransferase (EC 2.4.2.29), encoded by psf:PSE_3210 or crs:FQB35_06580.
- Adenylylselenate + ATP <=> 3'-Phosphoadenylylselenate + ADP + H+ in the cytosol. ATP:adenylylsulfate 3'-phosphotransferase (EC 2.7.1.25), encoded by hhl:Halha_2370 or nio:NITINOP_1277 or oca:OCAR_7391 or rpc:RPC_4017 or brn:D1F64_22395 or gur:Gura_3828 or pmob:HG718_01310.
- 2 GTP <=> cdiGMP + 2 PPi + 2 H+ in the cytosol. Pled (EC 2.7.7.65), encoded by caby:Cabys_1654 or gtl:EP073_01985 or kst:KSMBR1_1896 or dth:DICTH_0403 or gba:J421_2715 or samy:DB32_004695 or nap:C3L23_00405 or mfz:AOB57_012800 or ocy:OSSY52_08920 or cad:Curi_c00240 or sua:Saut_0844 or dto:TOL2_C38020 or ddf:DEFDS_0225 or caby:Cabys_1929 or rrj:RrIowa_0389 or mpy:Mpsy_1340.
- H2O + cdiGMP <=> 5'-Phosphoguanylyl(3'->5')guanosine + H+ in the cytosol. Phosphodiesterase (Misleading) (EC 3.1.4.52), encoded by esz:FEM44_22515.
- 2-Propyn-1-al + H2O + NAD <=> Propynoate + NADH + 2 H+ in the cytosol. 2-Propyn-1-al:NAD+ oxidoreductase (EC 1.2.1.3), encoded by aarg:Aargi30884_10040.
- NAD + 4-(Phosphonooxy)-threonine => NADH + CO2 + 3-Amino-2-oxopropyl phosphate in the cytosol. 4-(phosphonooxy)threonine:NAD oxidoreductase (EC 1.1.1.262), encoded by rhj:HZY79_12550.
- N-Acetylmuramoyl-Ala + H2O <=> N-Acetyl-D-muramoate + L-Alanine in the cytosol. N-Acetylmuramoyl-Ala amidohydrolase (EC 3.5.1.28), encoded by drs:DEHRE_03415 or cazo:G3A45_07305 or emt:CPZ25_009740 or bon:A361_24915 or acit:HPK19_19540 or cbol:CGC65_22710 or csh:Closa_3292 or ocb:CV093_18635 or bcy:Bcer98_3449 or ruk:A4V00_08480 or gfe:Gferi_09485 or mas:Mahau_0053 or scp:HMPREF0833_11374 or kzo:NCTC404_02059 or ccl:Clocl_0598 or ibu:IB211_02876 or gfe:Gferi_09825 or sgy:Sgly_0529 or cld:CLSPO_c22840.
- 0.5 L-Alanine + 0.25 L-Arginine + 0.5 L-Asparagine + 0.5 L-Aspartate + 0.05 L-Cysteine + 0.25 L-Glutamine + 0.5 L-Glutamate + 0.5 Glycine + 0.05 L-Histidine + 0.5 L-Isoleucine + 0.5 L-Leucine + 0.5 L-Lysine + 0.25 L-Methionine + 0.5 L-Phenylalanine + 0.25 L-Proline + 0.5 L-Serine + 0.5 L-Threonine + 0.05 L-Tryptophan + 0.25 L-Tyrosine + 0.5 L-Valine + H2O + 20 ATP => Protein biosynthesis + 20 ADP + 20 Phosphate in the cytosol. Protein biosynthesis, no gene assigned.
- 0.4 Protein biosynthesis + 0.15 RNA transcription + 0.05 DNA replication + 0.05 Lipid + 0.2 Cofactor Pool + 20 H2O + 20 ATP => Biomass + 20 ADP + 20 Phosphate in the cytosol. Biomass Reaction, no gene assigned.
- 2-Oxobutyrate + 2-Hydroxyethyl-ThPP <=> 2-Aceto-2-hydroxybutanoate + TPP in the cytosol. (S)-2-Aceto-2-hydroxybutanoate pyruvate-lyase (carboxylating) (EC 2.2.1.6), encoded by ruj:E5Z56_02520 or amic:Ami3637_06990 or amij:EQM06_00395.
- Pyruvate + 2-Hydroxyethyl-ThPP <=> (2S)-2-hydroxy-2-methyl-3-oxobutanoate + TPP in the cytosol. (S)-2-Acetolactate pyruvate-lyase (carboxylating) (EC 2.2.1.6), encoded by ruj:E5Z56_02520 or amic:Ami3637_06990 or amij:EQM06_00395.
- Pyruvate + 2-Hydroxyethyl-ThPP <=> TPP + ALCTT in the cytosol. 2-Acetolactate pyruvate-lyase (carboxylating) (EC 2.2.1.6), encoded by ruj:E5Z56_02520 or amic:Ami3637_06990 or amij:EQM06_00395.
- N-Acetyl-beta-D-glucosamine + ATP <=> 2-acetamido-2-deoxy-1-O-phosphonato-alpha-D-glucopyranose + ADP + H+ in the cytosol. ATP:N-acetyl-D-glucosamine 1-phosphotransferase (EC 2.7.1.162), encoded by mbas:ALGA_0544.
- Adenosine 3-5-bisphosphate + H2O => Phosphate + AMP in the cytosol. 3'(2'),5'-BISPHOSPHATE-NUCLEOTIDASE-RXN (EC 3.1.3.7), encoded by tto:Thethe_01346 or dat:HRM2_10850 or kst:KSMBR1_2007 or pfac:PFJ30894_00571 or elim:B2M23_06960 or cazo:G3A45_01780 or gfe:Gferi_05145 or csr:Cspa_c23210.
- Starch <=> Dextrin in the cytosol. Alpha-Amylase, Amy3, Putative / 1,4-Alpha-D-Glucan Glucanohydrolase, Putative (EC 3.2.1.1), encoded by ruj:E5Z56_01315.
- tRNA uridine + C15812 + ATP <=> tRNA containing s2U + C15811 + PPi + AMP in the cytosol. [enzyme]-S-sulfanylcysteine:tRNA-uridine sulfurtransferase(ATP-hydrolysing) (EC 2.8.1.4), encoded by pkb:B4V02_06510 or rrd:RradSPS_1358.
- NADH + H+ + Oxidized glutathione <=> NAD + 2 GSH in the cytosol. glutathione-disulfide reductase (EC 1.8.1.7), encoded by llm:llmg_2331.
- H2O + 2 NAD + L-Histidinol <=> 2 NADH + 3 H+ + L-Histidine in the cytosol. Histidinol dehydrogenase (EC 1.1.1.23), encoded by bthv:CQJ30_11810.
- Aldoxime <=> R-CN + H2O in the cytosol. Acetaldehyde oxime hydro-lyase (EC 4.99.1.5), encoded by noh:G5V57_16060.
- Purine + Ribose 1-phosphate => Nebularine + Phosphate in the cytosol. Purine-Nucleoside:Phosphate Ribosyltransferase (EC 2.4.2.1), encoded by apv:Apar_0977 or fma:FMG_0404.
- 5beta-Cholestane-3alpha,7alpha,26-triol + NAD <=> NADH + H+ + 3alpha,7alpha-Dihydroxy-5beta-cholestan-26-al in the cytosol. rxn03282 (EC 1.1.1.1), encoded by paa:Paes_1246 or dat:HRM2_02030 or ttm:Tthe_0864.
- 3alpha,7alpha-Dihydroxy-5beta-cholestan-26-al + H2O + NAD <=> 3alpha,7alpha-Dihydroxy-5beta-cholestanate + NADH + 2 H+ in the cytosol. 3alpha,7alpha-Dihydroxy-5beta-cholestan-26-al:NAD+ oxidoreductase (EC 1.2.1.3), encoded by aarg:Aargi30884_10040.
- Vitamin K + NADH + H+ <=> Reduced Vitamin K + NAD in the cytosol. NADH:(quinone-acceptor) oxidoreductase (EC 1.6.5.2), encoded by nth:Nther_0880 or dat:HRM2_16600 or bbp:BBPR_1114.
- Citrate <=> Isocitrate in the cytosol. Aconitate Hydratase, Glyoxysome (EC 4.2.1.3), encoded by cbi:CLJ_B0486.
- H2S2O3 + O-Acetyl-L-serine + trdrd <=> Acetate + H+ + Sulfite + L-Cysteine + trdox in the cytosol. O3-Acetyl-L-serine acetate-lyase (adding hydrogen sulfide) (EC 2.5.1.47, 2.5.1.49), encoded by emt:CPZ25_018580 or csci:HDCHBGLK_02939 or pfla:Pflav_073950 or cbut:ATN24_04500.
- 3 H2O + NADP + H2S <=> NADPH + 5 H+ + Sulfite in the cytosol. Hydrogen Sulfide Nadp Oxidoreductase, no gene assigned.
- L-Cysteine + O-Succinyl-L-homoserine => Cystathionine + Succinate + H+ in the cytosol. O-Succinylhomoserine (Thiol)-Lyase (EC 2.5.1.48), encoded by pbj:VN24_07060.
- 3 Fumarate + ProtoporphyrinogenIX <=> 3 Succinate + Protoporphyrin in the cytosol. protoporphyrinogen oxidase (anaerobic) (EC 1.3.3.4), no gene assigned.
- 3 O2 + 6 H+ + ProtoporphyrinogenIX <=> 6 H2O + Protoporphyrin in the cytosol. Protoporphyrinogen oxidase (EC 1.3.3.4), no gene assigned.
- (2Z,6Z,10Z,14Z,18Z,22Z,26Z,30Z,34E,38E)-3,7,11,15,19,23,27,31,35,39,43-undecamethyltetratetraconta-2,6,10,14,18,22,26,30,34,38,42-undecaen-1-yl phosphate + UDP-glucose <=> alpha-D-Glucopyranosyl-diphospho-ditrans,octacis-undecaprenol + UMP in the cytosol. UDP-glucose:ditrans,octacis-undecaprenyl-phosphate glucose phosphotransferase (EC 2.7.8.31), encoded by bic:LMTR13_09660.
- Cobalt-precorrin 6B + 2 S-Adenosyl-L-methionine <=> Cobalt-precorrin 8 + CO2 + 2 S-Adenosyl-homocysteine + H+ in the cytosol. precorrin-6Y C5,15-methyltransferase (decarboxylating) (EC 2.1.1.132), encoded by mfs:MFS40622_0928 or sto:STK_18190.
- H+ + 5 PRPP + 3 Quinolinate => 6 PPi + 13 CO + 3 Nicotinate ribonucleotide in the cytosol. Nicotinate Nucleotide Pyrophosphate Phosphoribosyltransferase Carboxylating, encoded by bhan:CGC63_08860.
- tRNA with a 3' cytidine + CTP <=> tRNA with a 3' CC + PPi + H+ in the cytosol. CTP:tRNA cytidylyltransferase (EC 2.7.7.72), encoded by csb:CLSA_c26190.
- tRNA with a 3' CC + ATP <=> tRNA with a 3' CCA end + PPi + H+ in the cytosol. ATP:tRNA adenylyltransferase (EC 2.7.7.72), encoded by csb:CLSA_c26190.
- H2O + ATP + Selenomethionine <=> Se-Adenosylselenomethionine + Phosphate + PPi + H+ in the cytosol. Atp:L-Selenomethione S-Adenosyltransferase (EC 2.5.1.6), encoded by cfm:BJL90_06845.
- H2O + 1,3-Bisphospho-D-glycerate => Phosphate + H+ + 3-Phosphoglycerate in the cytosol. Acylphosphatase (EC 3.6.1.7), encoded by erm:EYR00_11840.
- S-(3-Methylbutanoyl)-dihydrolipoamide + CoA <=> Dihydrolipoamide + Isovaleryl-CoA in the cytosol. Dihydrolipoyllysine-Residue (2-Methylpropanoyl)Transferase, Isovaleryl-Coa Forming (EC 2.3.1.168), encoded by skh:STH12_01388.
- NAD + Dihydrolipoamide <=> NADH + H+ + Lipoamide in the cytosol. Dihydrolipoamide Dehydrogenase (EC 1.8.1.4), encoded by cmiu:B1H56_07350 or csq:CSCA_2261 or lte:JMUB4039_0651.
- Lipoamide + Pyruvate + H+ => CO2 + S-Acetyldihydrolipoamide in the cytosol. PYRUVATEDECARB-RXN (EC 1.2.4.1), encoded by lwd:JCM16777_0428 or lsz:JCM16776_1646 or scg:SCI_0939.
- H+ + 3-Methyl-2-oxobutanoate + Lipoamide => S-(2-Methylpropionyl)-dihydrolipoamide + CO2 in the cytosol. 3-Methyl-2-Oxobutanoate:Lipoamide Oxidoreductase(Decarboxylating And Acceptor-2-Methylpropanoylating) (EC 1.2.4.4), encoded by cmiu:B1H56_07345 or vbl:L21SP4_02476 or sgp:SpiGrapes_1326.
- 2-Oxo-3-methylvalerate + H+ + Lipoamide <=> S-(2-Methylbutanoyl)-dihydrolipoamide + CO2 in the cytosol. 2-oxoisovalerate dehydrogenase, putative / 3-methyl-2-oxobutanoate dehydrogenase, putative / branched-chain alpha-keto acid dehydrogenase E1 alpha subunit, putative (EC 1.2.4.4), encoded by cmiu:B1H56_07345 or vbl:L21SP4_02476 or sgp:SpiGrapes_1326.
- CoA + S-(2-Methylbutanoyl)-dihydrolipoamide <=> 2-Methylbutyryl-CoA + Dihydrolipoamide in the cytosol. Dihydrolipoyllysine-Residue (2-Methylpropanoyl)Transferase, 2-Methylbutanoyl-Coa Forming (EC 2.3.1.168), encoded by skh:STH12_01388.
- 1,2-Diacyl-sn-glycerol ditetradecanoyl + ATP <=> 1,2-ditetradecanoyl-sn-glycerol 3-phosphate + ADP in the cytosol. diacylglycerol kinase (n-C14:0) (EC 2.7.1.107), no gene assigned.
- 1-tetradecanoyl-sn-glycerol 3-phosphate + H+ + Myristoyl-ACP <=> 1,2-ditetradecanoyl-sn-glycerol 3-phosphate + ACP in the cytosol. 1-tetradecanoyl-sn-glycerol 3-phosphate O-acyltransferase (n-C14:0) (EC 2.3.1.51), no gene assigned.
- Glycerol-3-phosphate + Myristoyl-ACP <=> ACP + 1-tetradecanoyl-sn-glycerol 3-phosphate in the cytosol. glycerol-3-phosphate acyltransferase (C14:0) (EC 2.3.1.15), no gene assigned.
- CDP-1,2-ditetradecanoylglycerol + H2O <=> CMP + H+ + 1,2-ditetradecanoyl-sn-glycerol 3-phosphate in the cytosol. CDP-Diacylglycerol pyrophostatase (n-C14:0) (EC 3.6.1.26), no gene assigned.
- dATP + 0.5 dCTP + TTP + 0.5 dGTP + 4 ATP + H2O => DNA replication + 4 ADP + 4 Phosphate + PPi in the cytosol. DNA replication, no gene assigned.
- CDP-1,2-dihexadecanoylglycerol + H2O <=> 1,2-dihexadecanoyl-sn-glycerol 3-phosphate + CMP + H+ in the cytosol. CDP-Diacylglycerol pyrophostatase (n-C16:0) (EC 3.6.1.26), no gene assigned.
- H2O + 1,2-dihexadecanoyl-sn-glycerol 3-phosphate <=> 2-hexadecanoyl-sn-glycerol 3-phosphate + H+ + Palmitate in the cytosol. Phospholipase A1 (phosphatidate, n-C16:0) (periplasm) (EC 3.1.1.32), no gene assigned.
- H2O + 2-hexadecanoyl-sn-glycerol 3-phosphate <=> 2 H+ + Glycerol-3-phosphate + Palmitate in the cytosol. Lysophospholipase L2 (2-acylglycerophosphotidate, n-C16:0) (EC 3.1.1.5), no gene assigned.
- CDP-1,2-ditetradecanoylglycerol + Glycerol-3-phosphate <=> CMP + Phosphatidylglycerophosphate ditetradecanoyl in the cytosol. Phosphatidylglycerol synthase (n-C14:0) (EC 2.7.8.5), no gene assigned.
- 0.005 Phosphatidylglycerophosphate ditetradecanoyl + 0.005 Phosphatidylglycerophosphate dihexadecanoyl + 0.005 Phosphatidylglycerol dioctadecanoyl + 0.005 Diglucosyl-1,2 dipalmitoylglycerol + 0.005 Diglucosyl-1,2 dimyristoylglycerol + 0.005 Monoglucosyl-1,2 dipalmitoylglycerol + 0.005 Monoglucosyl-1,2 dimyristoylglycerol => Lipid in the cytosol. Lipid composition, no gene assigned.
- H+ + Glycerol-3-phosphate + Palmitoyl-CoA <=> 1-hexadecanoyl-sn-glycerol 3-phosphate + CoA in the cytosol. Glycerol-3-Phosphate: Acyl-Coa Acyltransferase (16:0) (EC 2.3.1.15), no gene assigned.
- Palmitoyl-CoA + 1-hexadecanoyl-sn-glycerol 3-phosphate <=> CoA + 1,2-dihexadecanoyl-sn-glycerol 3-phosphate in the cytosol. palmitoyl-1-acylglycerol-3-phosphate O-acyltransferase (EC 2.3.1.51), no gene assigned.
- 1,2-Diacyl-sn-glycerol dihexadecanoyl + ATP <=> ADP + 1,2-dihexadecanoyl-sn-glycerol 3-phosphate in the cytosol. diacylglycerol kinase (n-C16:0) (EC 2.7.1.107), no gene assigned.
- Glycerol-3-phosphate + CDP-1,2-dihexadecanoylglycerol <=> CMP + Phosphatidylglycerophosphate dihexadecanoyl in the cytosol. Phosphatidylglycerol synthase (n-C16:0) (EC 2.7.8.5), no gene assigned.
- H+ + strcoa + 1-octadecanoyl-sn-glycerol 3-phosphate <=> CoA + 1,2-dioctadecanoyl-sn-glycerol 3-phosphate in the cytosol. stearoyl-1-acylglycerol-3-phosphate O-acyltransferase (EC 2.3.1.51), no gene assigned.
- cardiolipin tetraoctadecanoyl + H2O <=> 1,2-dioctadecanoyl-sn-glycerol 3-phosphate + Phosphatidylglycerol dioctadecanoyl in the cytosol. cardiolipin hydrolase (periplasm, n-C18:0), no gene assigned.
- 2 Phosphatidylglycerol dioctadecanoyl <=> Glycerol + cardiolipin tetraoctadecanoyl in the cytosol. cardiolipin synthase (periplasmic, n-C18:0), no gene assigned.
- 2 K+ [extracellular] + H2O [extracellular] + ATP [cytosol] + 3 Na+ [extracellular] <=> ADP [cytosol] + Phosphate [cytosol] + H+ [cytosol] + 2 K+ [cytosol] + 3 Na+ [cytosol]. Sodium Pump (EC 3.6.3.9, 7.2.2.l), no gene assigned.
- NADPH + O2 + 2 H+ + strcoa <=> 2 H2O + NADP + Octadecenoyl-CoA in the cytosol. stearoyl-CoA desaturase (n-C18:0CoA -> n-C18:1CoA), no gene assigned.
- Octadecenoyl-CoA + 8 H2O + 8 NAD + NADPH + 8 O2 + 8 CoA <=> 8 NADH + NADP + 9 Acetyl-CoA + 8 H2O2 + 8 H+ in the cytosol. Fatty acid oxidation (double bond on even num. carbon), peroxisomal, no gene assigned.
- Acetyl-CoA + Carboxybiotin-carboxyl-carrier protein <=> Malonyl-CoA + Holo-[carboxylase] in the cytosol. Acetyl-Coa Carboxylase (Biotin-Dependent) (EC 6.4.1.2), encoded by erb:A4V01_17385 or elim:B2M23_15200.
- Holo-[carboxylase] + ATP + H2CO3 <=> Carboxybiotin-carboxyl-carrier protein + ADP + Phosphate + H+ in the cytosol. biotin carboxylase (EC 6.3.4.14), encoded by pmic:NW74_06760.
- L-2-Amino-4-(hydroxymethylphosphinyl)butanoate + Acetyl-CoA <=> N-Acetylphinothricin + CoA + H+ in the cytosol. acetyl-CoA:phosphinothricin N-acetyltransferase (EC 2.3.1.183), encoded by stp:Strop_0082.
- 0.005 Folate + 0.005 ABEE + 0.005 Na+ + 0.005 Ca2+ + 0.005 K+ + 0.005 Cl- + 0.005 BIOT + 0.005 PAN + 0.005 Pyridoxol + 0.005 Nicotinamide + 0.005 Riboflavin + 0.005 Thiamin + 0.005 Co2+ + 0.005 Mn2+ + 0.005 Mg + 0.005 Fe2+ + 0.005 Acetyl-CoA + 0.0005 CoA + 0.0005 FAD + 0.005 NAD + 0.005 NADH + 0.005 NADP + 0.005 NADPH + 0.005 ATP + 0.005 ADP + 0.5 Phosphate + 0.005 PPi + 0.005 GTP + 0.005 GDP => Cofactor Pool in the cytosol. Cofactor Pool, no gene assigned.
- 5 NADH + PPi + AMP + 6 Acetyl-CoA + 6 H+ + 5 FADH2 => 5 H2O + ATP + 5 NAD + 6 CoA + 5 FAD + ddca in the cytosol. Fatty acid oxidation (Dodecanoate, Lauric Acid, C12:0), no gene assigned.
- 7 NADH + PPi + AMP + 8 Acetyl-CoA + 8 H+ + 7 FADH2 => 7 H2O + ATP + 7 NAD + 8 CoA + 7 FAD + Palmitate in the cytosol. Fatty acid oxidation (n-C16:0), no gene assigned.
- 7 H2O + 7 NAD + NADPH + 7 O2 + 7 CoA + Hexadecenoyl-CoA <=> 7 NADH + NADP + 8 Acetyl-CoA + 7 H2O2 + 7 H+ in the cytosol. Fatty acid oxidation (double bond on even num. carbon), peroxisomal, no gene assigned.
- L-Glutamine + Chorismate => Pyruvate + L-Glutamate + H+ + ABEE in the cytosol. para-aminobenzoate synthetase component II, no gene assigned.
- UDP-glucose + 1,2-Diacyl-sn-glycerol dihexadecanoyl <=> UDP + Monoglucosyl-1,2 dipalmitoylglycerol in the cytosol. palmitoyl-UDP-glucosyltransferase (monoglucosyl), no gene assigned.
- UDP-glucose + Monoglucosyl-1,2 dipalmitoylglycerol <=> UDP + Diglucosyl-1,2 dipalmitoylglycerol in the cytosol. palmitoyl-UDP-glucosyltransferase (diglucosyl), no gene assigned.
- UDP-glucose + 1,2-Diacyl-sn-glycerol ditetradecanoyl <=> UDP + Monoglucosyl-1,2 dimyristoylglycerol in the cytosol. myristoyl-UDP-glucosyltransferase (monoglucosyl), no gene assigned.
- UDP-glucose + Monoglucosyl-1,2 dimyristoylglycerol <=> UDP + Diglucosyl-1,2 dimyristoylglycerol in the cytosol. myristoyl-UDP-glucosyltransferase (diglucosyl), no gene assigned.
- Isobutyryl-CoA <=> Butyryl-CoA in the cytosol. 2-Methylpropanoyl-CoA CoA-carbonylmutase (EC 5.4.99.13), no gene assigned.
- NADPH + O2 + 2 H+ + Palmitoyl-CoA <=> Hexadecenoyl-CoA + 2 H2O + NADP in the cytosol. Palmitoyl-CoA desaturase (n-C16:0CoA -> n-C16:1CoA), no gene assigned.
- 3 H2O + 3 NADPH + Selenide <=> 3 NADP + 10 H+ + Selenite in the cytosol. Hydrogen selenide:NADP+ oxidoreductase (EC 1.8.1.2), no gene assigned.
- 0.5 CTP + 0.5 UTP + 2 ATP + 0.5 GTP + H2O => RNA transcription + 2 ADP + 2 Phosphate + PPi in the cytosol. RNA transcription, no gene assigned.